phytyl diphosphate biosynthesis in Mycolicibacterium neoaurum
Subsystem of 1795.26 (emmamglass/ProbioticsAndWomensHealth), a genome-scale metabolic model of Mycolicibacterium neoaurum. It holds 3 reactions and 2 genes.
The model file names no subsystems; reactions are grouped by the subsystem or pathway that their identifiers have in BiGG, VMH, KEGG or MetaCyc, so a group may be only a fragment of its pathway.
The model names genes by KEGG entries, such as rpd:RPD_3745. These are probably homologs, not this organism's own genes.

1. RXN-7658 (rxn24354_c), EC 1.3.1.-
   NADPH + H+ + Geranylgeranyl diphosphate <-> Dihydrogeranylgeranyl diphosphate + NADP  (cytosol)
   Genes: rpd:RPD_3745 or tmb:Thimo_0922

2. RXN-7659 (rxn24355_c), EC 1.3.1.-
   NADPH + H+ + Dihydrogeranylgeranyl diphosphate <-> NADP + Tetrahydrogeranylgeranyl diphosphate  (cytosol)
   Genes: rpd:RPD_3745 or tmb:Thimo_0922

3. RXN-7660 (rxn24356_c), EC 1.3.1.-
   Tetrahydrogeranylgeranyl diphosphate + NADPH + H+ <-> Phytyl diphosphate + NADP  (cytosol)
   Genes: rpd:RPD_3745 or tmb:Thimo_0922

Genes: rpd:RPD_3745, tmb:Thimo_0922